Lysine metabolism in Staphylococcus aureus subsp aureus CIG1770
Subsystem of AGORA2 Staphylococcus aureus subsp aureus CIG1770, a genome-scale metabolic model of Staphylococcus aureus subsp aureus CIG1770, version 2.01. It holds 8 reactions and 11 genes.

reaction | equation | compartment | EC | gene rule | PMID
4HTHDS: 4-hydroxy-tetrahydrodipicolinate synthase | L-Aspartate 4-semialdehyde + Pyruvate ⇌ 4-hydroxy-tetrahydrodipicolinate + H2O + H+ | cytosol | - | 931449.3.1912.peg | -
4HTHDR: 4-hydroxy-tetrahydrodipicolinate reductase | 4-hydroxy-tetrahydrodipicolinate + H+ + NADH ⇌ H2O + NAD+ + 2,3,4,5-Tetrahydrodipicolinate | cytosol | - | 931449.3.1913.peg | -
26DAPLLATi: L,L-diaminopimelate aminotransferase (irreversible) | L-glutamate + H2O + H+ + 2,3,4,5-Tetrahydrodipicolinate → LL-2,6-Diaminoheptanedioate + 2-Oxoglutarate | cytosol | - | 931449.3.1914.peg | -
DAPE: diaminopimelate epimerase | LL-2,6-Diaminoheptanedioate ⇌ meso-2,6-Diaminoheptanedioate | cytosol | 5.1.1.7 | DH46_RS13780 | -
DAPDC: diaminopimelate decarboxylase | meso-2,6-Diaminoheptanedioate + H+ → CO2 + L-lysine | cytosol | 4.1.1.20 | 931449.3.1853_21.peg or 931449.3.2261_21.peg | -
LYSDC: lysine decarboxylase | H+ + L-lysine → 1,5-Diaminopentane + CO2 | cytosol | 4.1.1.18 | DH46_RS09050 | -
ACEDIPIT: Acetyl-L,L-diaminopimelate aminotransferase | 2-Oxoglutarate + N6-Acetyl-LL-2,6-diaminoheptanedioate ⇌ N Acetyl L 2 amino 6 oxopimelate + L-glutamate | cytosol | 2.6.1.- | 931449.3.1097.peg or 931449.3.187.peg or 931449.3.1915.peg | -
DAPDAi: N-acetyl-L,L-diaminopimelate deacetylase irreversible | H2O + N6-Acetyl-LL-2,6-diaminoheptanedioate → LL-2,6-Diaminoheptanedioate + Acetate | cytosol | - | 931449.3.1916_18.peg | -

Genes: 931449.3.1914.peg, 931449.3.1913.peg, 931449.3.1912.peg, 931449.3.1097.peg, 931449.3.187.peg, 931449.3.1915.peg, 931449.3.1916_18.peg, 931449.3.1853_21.peg, 931449.3.2261_21.peg, DH46_RS13780, DH46_RS09050